Diaphorobacter-nitroreducens (paromita98/RECONSTRUCTION-OF-GENOME-SCALE-METABOLIC-MODEL): L-serine biosynthesis I
Organism: Diaphorobacter nitroreducens
5 reactions and 3 genes.

- H2O + phosphoserine -> Phosphate + L-Serine in the cytosol. O-phospho-L-serine phosphohydrolase (EC 3.1.3.3), encoded by NZ_CP016278_1_264044_263343. KEGG R00582; MetaNetX MNXR103260.
- NAD + 3-Phosphoglycerate <-> H+ + NADH + 3-Phosphonooxypyruvate in the cytosol. 3-Phospho-D-glycerate:NAD+ 2-oxidoreductase (EC 1.1.1.95), encoded by NZ_CP016278_1_2350828_2349602. KEGG R01513; MetaNetX MNXR102527.
- 2-Oxoglutarate + phosphoserine <-> L-Glutamate + 3-Phosphonooxypyruvate in the cytosol. 3-Phosphoserine:2-oxoglutarate aminotransferase (EC 2.6.1.52), encoded by NZ_CP016278_1_1546748_1547848. KEGG R04173; MetaNetX MNXR103225.
- 2-Oxoglutarate + 4-(Phosphonooxy)-threonine <-> L-Glutamate + 2-Oxo-3-hydroxy-4-phosphobutanoate in the cytosol. O-Phospho-4-hydroxy-L-threonine:2-oxoglutarate aminotransferase (EC 2.6.1.52), encoded by NZ_CP016278_1_1546748_1547848. KEGG R05085; MetaNetX MNXR102169.
- H2O + D-O-Phosphoserine -> Phosphate + D-Serine in the cytosol. D-O-Phosphoserine phosphohydrolase (EC 3.1.3.3), encoded by NZ_CP016278_1_264044_263343. KEGG R02853; MetaNetX MNXR103265.